One subsystem of KBase model GCF_000010305.1, a genome-scale metabolic model of Gemmatimonas aurantiaca T-27: 10 reactions.
The model file names no subsystems; reactions are grouped by the subsystem or pathway that their identifiers have in BiGG, VMH, KEGG or MetaCyc, so a group may be only a fragment of its pathway.

reaction | equation | compartment | EC | gene rule | PMID
LPS heptose kinase I (LPS core synthesis) | ATP + heptosyl-heptosyl-kdo2-lipidA => ADP + 4 H+ + phospho-heptosyl-heptosyl-kdo2-lipidA | cytosol | - | - | -
heptosyltransferase III (LPS core synthesis) | ADP-L-glycero-D-manno-heptose + phospho-heptosyl-heptosyl-kdo2-lipidA => ADP + heptosyl-phospho-heptosyl-heptosyl-kdo2-lipidA | cytosol | - | - | -
LPS heptose kinase II (LPS core synthesis) | ATP + heptosyl-phospho-heptosyl-heptosyl-kdo2-lipidA => ADP + H+ + phospho-heptosyl-phospho-heptosyl-heptosyl-kdo2-lipidA | cytosol | - | - | -
3-deoxy-D-manno-octulosonic acid transferase III (LPS core biosynthesis) | CMP-KDO + phospho-heptosyl-phospho-heptosyl-heptosyl-kdo2-lipidA => CMP + H+ + kdo-phospho-heptosyl-phospho-heptosyl-heptosyl-kdo2-lipidA | cytosol | - | - | -
rhamnosyltransferase I (LPS core biosynthesis) | 4 H+ + dTDP-rhamnose + kdo-phospho-heptosyl-phospho-heptosyl-heptosyl-kdo2-lipidA => dTDP + inner core oligosaccharide lipid A | cytosol | - | - | -
glucosyltransferase I (LPS core synthesis) | UDP-glucose + inner core oligosaccharide lipid A => UDP + 4 H+ + glucosyl-inner core oligosaccharide lipid A | cytosol | - | - | -
galactosyltransferase I (LPS core synthesis) | UDP-glucose + glucosyl-inner core oligosaccharide lipid A => UDP + galactosyl-glucosyl-inner core oligosaccharide lipid A | cytosol | - | - | -
glucosyltransferase II (LPS core synthesis) | UDP-glucose + galactosyl-glucosyl-inner core oligosaccharide lipid A => UDP + glucosyl-galactosyl-glucosyl-inner core oligosaccharide lipid A | cytosol | - | - | -
glucosyltransferase III (LPS core synthesis) | UDP-glucose + glucosyl-galactosyl-glucosyl-inner core oligosaccharide lipid A => UDP + glucosyl-glucosyl-galactosyl-glucosyl-inner core oligosaccharide lipid A | cytosol | - | - | -
heptosyltransferase IV (LPS core synthesis) | ADP-L-glycero-D-manno-heptose + glucosyl-glucosyl-galactosyl-glucosyl-inner core oligosaccharide lipid A => ADP + core oligosaccharide lipid A | cytosol | - | - | -

Subsystem: Lipopolysaccharide Biosynthesis / Recycling